One subsystem of AGORA2 Salmonella enterica subsp enterica serovar Javiana str GA MM04042433, a genome-scale metabolic model of Salmonella enterica subsp enterica serovar Javiana str GA MM04042433, version 2.01: 32 reactions and 34 genes.

- (R)-2,3-Dihydroxy-3-methylpentanoate + NADP+ ⇌ (R)-3-Hydroxy-3-methyl-2-oxopentanoate + H+ + NADPH in the cytosol. (R)-2,3-Dihydroxy-3-methylpentanoate:NADP+ oxidoreductase (EC 1.1.1.86), encoded by (SEEJ0720_RS37195 or WP_000024943.1) or (SEEJ0720_RS37195 or WP_000024943.1).
- (S)-2-Aceto-2-hydroxybutanoate ⇌ (R)-3-Hydroxy-3-methyl-2-oxopentanoate in the cytosol. (S)-2-Aceto-2-hydroxybutanoate isomerase (EC 1.1.1.86, 5.4.99.3), encoded by (SEEJ0720_RS37195 or WP_000024943.1) or (SEEJ0720_RS37195 or WP_000024943.1).
- 2 isobutyryl-CoA(4-) + O2 → 2 2-Methylprop-2-enoyl-CoA + 2 H2O in the cytosol. acyl-CoA dehydrogenase (Isobutiryl-CoA) (EC 1.3.8.1), encoded by SEEJ0720_RS40740.
- FAD + isobutyryl-CoA(4-) ⇌ 2-Methylprop-2-enoyl-CoA + FADH2 in the cytosol. 2-Methylpropanoyl-coa[c]:(acceptor) 2,3-oxidoreductase (EC 1.3.8.1, 1.3.8.7, 1.3.99.12), encoded by SEEJ0720_RS35410.
- L-leucine ⇌ (3R)-beta-Leucine in the cytosol. (2S)-alpha-Leucine 2,3-aminomutase, encoded by SEEJ0720_RS26635.
- (R)-2,3-Dihydroxy-3-methylbutanoate → 3-methyl-2-oxobutanoate + H2O in the cytosol. dihydroxy-acid dehydratase (2,3-dihydroxy-3-methylbutanoate) (EC 4.2.1.9), encoded by WP_001127446.1 or SEEJ0720_RS37165.
- 3-Carboxy-3-hydroxy-4-methylpentanoate + CoA + H+ ⇌ 3-methyl-2-oxobutanoate + Acetyl-CoA + H2O in the cytosol. 3-methyl-2-oxobutanoate synthase (EC 2.3.3.13, 4.1.3.12), encoded by WP_000082819.1 or SEEJ0720_RS28810.
- 2-Oxoglutarate + L-valine ⇌ 3-methyl-2-oxobutanoate + L-glutamate in the cytosol. Valine Transaminase (EC 2.6.1.42, 2.6.1.6), encoded by SEEJ0720_RS37160.
- Pyruvate + L-valine ⇌ 3-methyl-2-oxobutanoate + L-alanine in the cytosol. Valine-pyruvate aminotransferase, reversible (EC 2.6.1.66), encoded by SEEJ0720_RS43395.
- 2-Oxoglutarate + L-isoleucine ⇌ 3-methyl-2-oxopentanoate + L-glutamate in the cytosol. Isoleucine Transaminase (EC 2.6.1.42), encoded by SEEJ0720_RS37160.
- 3-methyl-2-oxopentanoate + CoA + NAD+ → 2-methylbutanoyl-CoA(4-) + CO2 + NADH in the cytosol. 2-oxoisovalerate dehydrogenase (acylating; 3-methyl-2-oxopentanoate) (EC 1.2.1.25), no gene assigned.
- 2-methylbutanoyl-CoA(4-) + FAD ⇌ 2-methylcrotonoyl-CoA(4-) + FADH2 in the cytosol. (S)-2-methylbutanoyl-coa[c]:acceptor 2,3-oxidoreductase (EC 1.3.8.1, 1.3.8.7, 1.3.99.12), encoded by SEEJ0720_RS35410.
- 2 2-methylbutanoyl-CoA(4-) + O2 → 2 2-methylcrotonoyl-CoA(4-) + 2 H2O in the cytosol. (S)-2-methylbutanoyl-CoA:oxygen 2,3-oxidoreductase (EC 1.3.8.1), encoded by SEEJ0720_RS40740.
- 2-Oxoglutarate + L-leucine ⇌ 4-methyl-2-oxopentanoate + L-glutamate in the cytosol. Leucine Transaminase (EC 2.6.1.42, 2.6.1.6, 2.6.1.67), encoded by SEEJ0720_RS37160.
- 4-methyl-2-oxopentanoate + CoA + NAD+ ⇌ CO2 + Isovaleryl-CoA + NADH in the cytosol. 2-oxoisovalerate dehydrogenase (acylating; 4-methyl-2-oxopentaoate) (EC 1.2.1.25), no gene assigned.
- (R)-2,3-Dihydroxy-3-methylpentanoate → 3-methyl-2-oxopentanoate + H2O in the cytosol. Dihydroxy-acid dehydratase (2,3-dihydroxy-3-methylpentanoate) (EC 4.2.1.9), encoded by WP_001127446.1 or SEEJ0720_RS37165.
- 3-hydroxy-2-methylpropanoate + NAD+ → 2-methyl-3-oxopropanoate + H+ + NADH in the cytosol. 3 hydroxyisobutyrate dehydrogenase (EC 1.1.1.31), encoded by WP_000206958.1 or (SEEJ0720_RS37560 or SEEJ0720_RS39720) or WP_000206958.1.
- D-erythro-3-Methylmalate + NAD+ → 2-Oxobutanoate + CO2 + NADH in the cytosol. (2R,3S)-3-methylmalate:NAD+ oxidoreductase, encoded by WP_000042325.1 or SEEJ0720_RS28815.
- 2-Oxobutanoate + Hydroxy ethyl Thiamin diphosphate ⇌ (S)-2-Aceto-2-hydroxybutanoate + Thiamine diphosphate in the cytosol. (S)-2-Aceto-2-hydroxybutanoate pyruvate-lyase (carboxylating) (EC 2.2.1.6), encoded by (SEEJ0720_RS42365 or SEEJ0720_RS37150 or SEEJ0720_RS28800) and (SEEJ0720_RS28795 or SEEJ0720_RS42360 or WP_015406117.1 or SEEJ0720_RS37155).
- H+ + Pyruvate + Thiamine diphosphate → CO2 + Hydroxy ethyl Thiamin diphosphate in the cytosol. pyruvatethiamin diphosphate acetaldehydetransferase (EC 2.2.1.6), encoded by SEEJ0720_RS34225 or ((SEEJ0720_RS28800 or SEEJ0720_RS42365 or SEEJ0720_RS37150) and (SEEJ0720_RS42360 or SEEJ0720_RS28795 or WP_015406117.1 or SEEJ0720_RS37155)) or SEEJ0720_RS28620 or SEEJ0720_RS34225.
- (S)-2-Acetolactate + Thiamine diphosphate ⇌ Hydroxy ethyl Thiamin diphosphate + Pyruvate in the cytosol. 2-Acetolactate pyruvate-lyase (carboxylating) (EC 2.2.1.6), encoded by (SEEJ0720_RS28800 or SEEJ0720_RS37150 or SEEJ0720_RS42365) and (SEEJ0720_RS37155 or WP_015406117.1 or SEEJ0720_RS42360 or SEEJ0720_RS28795).
- S-Acetyldihydrolipoamide + Thiamine diphosphate → Hydroxy ethyl Thiamin diphosphate + lipoamide in the cytosol. Lipoamide synthase (EC 1.2.4.1), encoded by SEEJ0720_RS28620.
- 3-Carboxy-2-hydroxy-4-methylpentanoate + NAD+ ⇌ 3-Carboxy-4-methyl-2-oxopentanoate + H+ + NADH in the cytosol. 3-isopropylmalate dehydrogenase (EC 1.1.1.85), encoded by (SEEJ0720_RS28815 or WP_000042325.1) or (WP_000042325.1 or SEEJ0720_RS28815).
- 3-Carboxy-4-methyl-2-oxopentanoate + H+ → 4-methyl-2-oxopentanoate + CO2 in the cytosol. 2-Oxo-4-methyl-3-carboxypentanoate decarboxylation (EC 1.1.1.85), encoded by WP_000042325.1 or SEEJ0720_RS28815.
- 3-Carboxy-2-hydroxy-4-methylpentanoate ⇌ 2-Isopropylmaleate + H2O in the cytosol. 3-isopropylmalate dehydratase (EC 4.2.1.33), encoded by (SEEJ0720_RS28825 or WP_000818267.1) or (SEEJ0720_RS28820 or WP_001140632.1) or ((SEEJ0720_RS28820 or WP_001140632.1) and (WP_000818267.1 or SEEJ0720_RS28825)).
- 2-Isopropylmaleate + H2O ⇌ 3-Carboxy-3-hydroxy-4-methylpentanoate in the cytosol. 2-isopropylmalate hydratase (EC 4.2.1.33), encoded by (SEEJ0720_RS28825 or WP_000818267.1) or (WP_001140632.1 or SEEJ0720_RS28820) or ((WP_001140632.1 or SEEJ0720_RS28820) and (SEEJ0720_RS28825 or WP_000818267.1)).
- (R)-2,3-Dihydroxy-3-methylbutanoate + NADP+ ⇌ (S)-2-Acetolactate + H+ + NADPH in the cytosol. ketol-acid reductoisomerase (2,3-dihydroxy-3-methylbutanoate) (EC 1.1.1.86), encoded by (WP_000024943.1 or SEEJ0720_RS37195) or (WP_000024943.1 or SEEJ0720_RS37195).
- (S)-2-Acetolactate ⇌ 2-Oxo-3-hydroxyisovalerate in the cytosol. (S)-2-Acetolactate isomerase (EC 5.4.99.3, 1.1.1.86), encoded by SEEJ0720_RS37195 or WP_000024943.1.
- (R)-2,3-Dihydroxy-3-methylbutanoate + NADP+ ⇌ 2-Oxo-3-hydroxyisovalerate + H+ + NADPH in the cytosol. ketol-acid reductoisomerase (2,3-dihydroxy-3-methylbutanoate) (EC 1.1.1.86), encoded by (WP_000024943.1 or SEEJ0720_RS37195) or (WP_000024943.1 or SEEJ0720_RS37195).
- 2-methylacetoacetyl-CoA(4-) + CoA → Acetyl-CoA + Propanoyl-CoA in the cytosol. 2-Methylacetyl-CoA thiolase (EC 2.3.1.16), encoded by WP_001528898.1 or SEEJ0720_RS37555 or WP_001248130.1 or SEEJ0720_RS39715.
- L-erythro-3-Methylmalyl-CoA ⇌ H2O + H+ + Mesaconyl-CoA in the cytosol. (2R,3S)-2-methylmalyl-CoA hydro-lyase (2-methylfumaryl-CoA-forming), encoded by SEEJ0720_RS37560 or SEEJ0720_RS39720.
- CoA + NAD+ + Propanal → H+ + NADH + Propanoyl-CoA in the cytosol. methylmalonate-semialdehyde dehydrogenase (propanol) (EC 1.2.1.27), encoded by SEEJ0720_RS41480.

Genes: SEEJ0720_RS37195, WP_000024943.1, SEEJ0720_RS35410, WP_000082819.1, SEEJ0720_RS28810, SEEJ0720_RS42365, SEEJ0720_RS37150, SEEJ0720_RS28800, SEEJ0720_RS28795, SEEJ0720_RS42360, WP_015406117.1, SEEJ0720_RS37155, SEEJ0720_RS34225, SEEJ0720_RS28620, SEEJ0720_RS40740, SEEJ0720_RS26635, WP_001127446.1, SEEJ0720_RS37165, WP_000206958.1, SEEJ0720_RS37560, SEEJ0720_RS39720, SEEJ0720_RS37160, WP_000042325.1, SEEJ0720_RS28815, SEEJ0720_RS28825, WP_000818267.1, SEEJ0720_RS28820, WP_001140632.1, WP_001528898.1, SEEJ0720_RS37555, WP_001248130.1, SEEJ0720_RS39715, SEEJ0720_RS41480, SEEJ0720_RS43395

Subsystem: Valine, leucine, and isoleucine metabolism